2_Group2_ENRICHMENT (AuReMe/MeneVal): anhydromuropeptides recycling II
Organism: an organism or community that the file does not name
5 reactions and 9 genes.
The model file names no subsystems; reactions are grouped by the subsystem or pathway that their identifiers have in BiGG, VMH, KEGG or MetaCyc, so a group may be only a fragment of its pathway.

1. N-acetylmuramoyl-L-alanine amidase amiC precursor (RXN0-5225)
   H2O + GlcNAc-1,6-anhMurNAc-L-Ala-γ-D-Glu-DAP-D-Ala → L-alanyl-γ-D-glutamyl-meso-2,6-diaminopimeloyl-D-alanine + N-acetyl-β-D-glucosamine-1,6-anhydro-N-acetyl-β-D-muramate  (cytosol)
   Genes: (c5253) or (c0129) or (c2969) or (c3411) or (c1000)

2. Beta-hexosaminidase (RXN0-5226)
   N-acetyl-β-D-glucosamine-1,6-anhydro-N-acetyl-β-D-muramate + H2O → 1,6-anhydro-N-acetyl-β-muramate + N-acetyl-β-D-glucosamine  (cytosol)
   Genes: c1380

3. ATP:1,6-anhydro-N-acetyl-beta-muramate 6-phosphotransferase (RXN0-4621)
   1,6-anhydro-N-acetyl-β-muramate + ATP + H2O → N-acetyl-D-muramate 6-phosphate + ADP + H+  (cytosol)
   Genes: c2032

4. Muramoyltetrapeptide carboxypeptidase (RXN0-5227)
   L-alanyl-γ-D-glutamyl-meso-2,6-diaminopimeloyl-D-alanine + H2O → D-alanine + L-alanyl-γ-D-glutamyl-meso-diaminopimelate  (cytosol)
   Genes: c1641

5. UDP-N-acetylmuramate:L-alanyl-gamma-D-glutamyl- meso-diaminopimelate ligase (RXN0-2361)
   UDP-N-acetyl-α-D-muramate + ATP + L-alanyl-γ-D-glutamyl-meso-diaminopimelate → H+ + phosphate + UDP-N-acetyl-α-D-muramoyl-L-alanyl-γ-D-glutamyl-meso-2,6-diaminopimelate + ADP  (cytosol)
   Genes: c5331

Genes: c5331, c2032, c5253, c0129, c2969, c3411, c1000, c1380, c1641